One subsystem of filtered-Reactions.tbl (DriesClose/Validation-PaRMMoSaHN), a genome-scale metabolic model of an organism or community that the file does not name: 9 reactions and 6 genes.

- NADP + Testosterone <-> H+ + NADPH + Androstenedione in the cytosol. Testosterone:NADP+ 17-oxidoreductase (EC 1.1.1.64), encoded by KDHFCO_01455 or KDHFCO_01865 or KDHFCO_06540 or KDHFCO_10675.
- NAD + Estradiol <-> H+ + NADH + Estrone in the cytosol. Estradiol-17beta:NAD+ 17-oxidoreductase (EC 1.1.1.62), encoded by KDHFCO_00465 or KDHFCO_00495.
- NADP + Estradiol <-> H+ + NADPH + Estrone in the cytosol. Estradiol-17beta:NADP+ 17-oxidoreductase (EC 1.1.1.62), encoded by KDHFCO_00465 or KDHFCO_00495.
- NAD + Androsterone <-> H+ + NADH + Androstanedione in the cytosol. Androsterone:NAD+ oxidoreductase (EC 1.1.1.213), encoded by KDHFCO_01455.
- NADP + Androsterone <-> H+ + NADPH + Androstanedione in the cytosol. Androsterone:NADP+ oxidoreductase (EC 1.1.1.213), encoded by KDHFCO_01455.
- NAD + 5beta-Cholestane-3alpha,7alpha-diol <-> H+ + NADH + 7alpha-Hydroxy-5beta-cholestan-3-one in the cytosol. 3alpha,7alpha-Dihydroxy-5beta-cholestane:NAD+ oxidoreductase (B-specific) (EC 1.1.1.213), encoded by KDHFCO_01455.
- NADP + 5beta-Cholestane-3alpha,7alpha-diol <-> H+ + NADPH + 7alpha-Hydroxy-5beta-cholestan-3-one in the cytosol. 3alpha,7alpha-Dihydroxy-5beta-cholestane:NADP+ oxidoreductase (B-specific) (EC 1.1.1.213), encoded by KDHFCO_01455.
- NAD + 3alpha,7alpha,12alpha-Trihydroxycoprostane <-> H+ + NADH + 7alpha,12alpha-Dihydroxy-5beta-cholestan-3-one in the cytosol. 3alpha,7alpha,12alpha-Trihydroxy-5beta-cholestane:NAD+ oxidoreductase (B-specific) (EC 1.1.1.213), encoded by KDHFCO_01455.
- NADP + 3alpha,7alpha,12alpha-Trihydroxycoprostane <-> H+ + NADPH + 7alpha,12alpha-Dihydroxy-5beta-cholestan-3-one in the cytosol. 3alpha,7alpha,12alpha-Trihydroxy-5beta-cholestane:NADP+ oxidoreductase (B-specific) (EC 1.1.1.213), encoded by KDHFCO_01455.

Subsystem: testosterone and androsterone degradation to androstendione